Pathway: Metabolic pathways - Brachybacterium sp. SGAir0954 (part 3 of 6)
KEGG pathway brr01100
Organism: Brachybacterium sp. SGAir0954 (Prokaryotes > Bacteria > Actinomycetota > Brachybacterium)
Genes are placed on KEGG's reference pathway by orthology. The organism may not use every step.

Menaquinone biosynthesis, chorismate (+ polyprenyl-PP) => menaquinol (module M00116, partly present)
6. 2-Succinylbenzoyl-CoA <=> 1,4-Dihydroxy-2-naphthoyl-CoA. 2-Succinylbenzoyl-CoA <=> 1,4-Dihydroxy-2-naphthoyl-CoA + H2O (R07263, EC 4.1.3.36). Catalysed by naphthoate synthase: C1N80_06865.
7. 1,4-Dihydroxy-2-naphthoyl-CoA <=> 1,4-Dihydroxy-2-naphthoate. Reaction R07262. No gene is listed for this step.
8. 1,4-Dihydroxy-2-naphthoate + all-trans-Polyprenyl diphosphate <=> Demethylmenaquinol. all-trans-Polyprenyl diphosphate + 1,4-Dihydroxy-2-naphthoate <=> Demethylmenaquinol + Diphosphate + CO2 (R10757, EC 2.5.1.74). Catalysed by 1,4-dihydroxy-2-naphthoate polyprenyltransferase: C1N80_06855.
9. Demethylmenaquinol <=> Menaquinol. Demethylmenaquinol + S-Adenosyl-L-methionine <=> Menaquinol + S-Adenosyl-L-homocysteine (R09736, EC 2.1.1.163). Catalysed by demethylmenaquinone methyltransferase / 2-methoxy-6-polyprenyl-1,4-benzoquinol methylase: C1N80_12155.

Shikimate pathway, phosphoenolpyruvate + erythrose-4P => chorismate (module M00022, partly present)
1. Phosphoenolpyruvate + D-Erythrose 4-phosphate <=> 2-Dehydro-3-deoxy-D-arabino-heptonate 7-phosphate. Phosphoenolpyruvate + D-Erythrose 4-phosphate + H2O <=> 2-Dehydro-3-deoxy-D-arabino-heptonate 7-phosphate + Orthophosphate (R01826, EC 2.5.1.54). Catalysed by 3-deoxy-7-phosphoheptulonate synthase: C1N80_11790.
2. 2-Dehydro-3-deoxy-D-arabino-heptonate 7-phosphate <=> 3-Dehydroquinate. 2-Dehydro-3-deoxy-D-arabino-heptonate 7-phosphate <=> 3-Dehydroquinate + Orthophosphate (R03083, EC 4.2.3.4). Catalysed by 3-dehydroquinate synthase: C1N80_11405.
3. 3-Dehydroquinate <=> 3-Dehydroshikimate. 3-Dehydroquinate <=> 3-Dehydroshikimate + H2O (R03084, EC 4.2.1.10). Catalysed by 3-dehydroquinate dehydratase I: aroD (C1N80_11400).
4. 3-Dehydroshikimate <=> Shikimate. Reaction R02413. No gene is listed for this step.
5. Shikimate <=> Shikimate 3-phosphate. ATP + Shikimate <=> ADP + Shikimate 3-phosphate (R02412, EC 2.7.1.71). Catalysed by shikimate kinase: C1N80_11410.
6. Shikimate 3-phosphate <=> 5-O-(1-Carboxyvinyl)-3-phosphoshikimate. Phosphoenolpyruvate + Shikimate 3-phosphate <=> Orthophosphate + 5-O-(1-Carboxyvinyl)-3-phosphoshikimate (R03460, EC 2.5.1.19). Catalysed by 3-phosphoshikimate 1-carboxyvinyltransferase: aroA (C1N80_09115).
7. 5-O-(1-Carboxyvinyl)-3-phosphoshikimate <=> Chorismate. 5-O-(1-Carboxyvinyl)-3-phosphoshikimate <=> Chorismate + Orthophosphate (R01714, EC 4.2.3.5). Catalysed by chorismate synthase: C1N80_11415.

Tryptophan biosynthesis, chorismate => tryptophan (module M00023, partly present)
1. Chorismate <=> Anthranilate. Chorismate + Ammonia <=> Anthranilate + Pyruvate + H2O (R00985, EC 4.1.3.27). Catalysed by anthranilate synthase component I: C1N80_11505. Alternatively: Chorismate + L-Glutamine <=> Anthranilate + Pyruvate + L-Glutamate (R00986, EC 4.1.3.27). Catalysed by anthranilate synthase component I: C1N80_11505.
2. Anthranilate <=> N-(5-Phospho-D-ribosyl)anthranilate. N-(5-Phospho-D-ribosyl)anthranilate + Diphosphate <=> Anthranilate + 5-Phospho-alpha-D-ribose 1-diphosphate (R01073, EC 2.4.2.18). Catalysed by anthranilate phosphoribosyltransferase: trpD (C1N80_11830).
3. N-(5-Phospho-D-ribosyl)anthranilate <=> 1-(2-Carboxyphenylamino)-1-deoxy-D-ribulose 5-phosphate (R03509, EC 5.3.1.24). Catalysed by phosphoribosyl isomerase A: C1N80_07970.
4. 1-(2-Carboxyphenylamino)-1-deoxy-D-ribulose 5-phosphate <=> Indoleglycerol phosphate. 1-(2-Carboxyphenylamino)-1-deoxy-D-ribulose 5-phosphate <=> Indoleglycerol phosphate + CO2 + H2O (R03508, EC 4.1.1.48). Catalysed by indole-3-glycerol phosphate synthase: C1N80_11485.
5. Indoleglycerol phosphate <=> L-Tryptophan. L-Serine + Indoleglycerol phosphate <=> L-Tryptophan + D-Glyceraldehyde 3-phosphate + H2O (R02722, EC 4.2.1.20). Catalysed by tryptophan synthase alpha chain: C1N80_11475; tryptophan synthase beta chain: trpB (C1N80_11480).

De novo pyrimidine biosynthesis, glutamine (+ PRPP) => UMP (module M00051, partly present)
1. L-Glutamine <=> Carbamoyl phosphate. 2 ATP + L-Glutamine + HCO3- + H2O <=> 2 ADP + Orthophosphate + L-Glutamate + Carbamoyl phosphate (R00575, EC 6.3.5.5). Catalysed by carbamoyl-phosphate synthase large subunit: carB (C1N80_11545); carbamoyl-phosphate synthase small subunit: C1N80_11550.
2. Carbamoyl phosphate <=> N-Carbamoyl-L-aspartate. Carbamoyl phosphate + L-Aspartate <=> Orthophosphate + N-Carbamoyl-L-aspartate (R01397, EC 2.1.3.2). Catalysed by aspartate carbamoyltransferase catalytic subunit: C1N80_11565.
3. N-Carbamoyl-L-aspartate <=> (S)-Dihydroorotate. (S)-Dihydroorotate + H2O <=> N-Carbamoyl-L-aspartate (R01993, EC 3.5.2.3). Catalysed by dihydroorotase: C1N80_11560.
4. (S)-Dihydroorotate <=> Orotate. (S)-Dihydroorotate + Quinone <=> Orotate + Hydroquinone (R01868, EC 1.3.5.2). Catalysed by dihydroorotate dehydrogenase: C1N80_10760.
5. Orotate + 5-Phospho-alpha-D-ribose 1-diphosphate <=> Orotidine 5'-phosphate. Orotidine 5'-phosphate + Diphosphate <=> Orotate + 5-Phospho-alpha-D-ribose 1-diphosphate (R01870, EC 2.4.2.10). Catalysed by orotate phosphoribosyltransferase: C1N80_05755.
6. Orotidine 5'-phosphate <=> UMP. Orotidine 5'-phosphate <=> UMP + CO2 (R00965, EC 4.1.1.23). Catalysed by orotidine-5'-phosphate decarboxylase: pyrF (C1N80_11540).

Glyoxylate cycle (module M00012, partly present)
1. Acetyl-CoA + Oxaloacetate <=> Citrate. Reaction R00351 (C1N80_13260), as in step 1 of module M00009.
2. Citrate <=> cis-Aconitate. Reaction R01325 (acnA), as in step 2 of module M00009.
3. cis-Aconitate <=> Isocitrate. Reaction R01900 (acnA), as in step 2 of module M00009.
4. Isocitrate <=> Glyoxylate. Isocitrate <=> Succinate + Glyoxylate (R00479, EC 4.1.3.1). Catalysed by isocitrate/methylisocitrate lyase: C1N80_02685.
5. Acetyl-CoA + Glyoxylate <=> (S)-Malate. (S)-Malate + CoA <=> Acetyl-CoA + H2O + Glyoxylate (R00472, EC 2.3.3.9). Catalysed by malate synthase: aceB (C1N80_02680).
6. (S)-Malate <=> Oxaloacetate. Reaction R00342. No gene is listed for this step.

Purine degradation, xanthine => urea (module M00546, partly present)
1. Xanthine <=> Urate. Reaction R02103 (C1N80_15205, C1N80_15200, C1N80_15195), as in step 7 of module M00958.
2. Urate <=> 5-Hydroxyisourate. Urate + Oxygen + H2O <=> 5-Hydroxyisourate + Hydrogen peroxide (R02106, EC 1.7.3.3). Catalysed by urate oxidase: pucL (C1N80_00895).
3. 5-Hydroxyisourate <=> 5-Hydroxy-2-oxo-4-ureido-2,5-dihydro-1H-imidazole-5-carboxylate. 5-Hydroxyisourate + H2O <=> 5-Hydroxy-2-oxo-4-ureido-2,5-dihydro-1H-imidazole-5-carboxylate (R06601, EC 3.5.2.17). Catalysed by 5-hydroxyisourate hydrolase: uraH (C1N80_00900).
4. 5-Hydroxy-2-oxo-4-ureido-2,5-dihydro-1H-imidazole-5-carboxylate <=> (S)-Allantoin. 5-Hydroxy-2-oxo-4-ureido-2,5-dihydro-1H-imidazole-5-carboxylate <=> (S)-Allantoin + CO2 (R06604, EC 4.1.1.97). Catalysed by 2-oxo-4-hydroxy-4-carboxy-5-ureidoimidazoline decarboxylase: C1N80_00925.
5. (S)-Allantoin <=> Allantoate. (S)-Allantoin + H2O <=> Allantoate (R02425, EC 3.5.2.5). Catalysed by allantoinase: allB (C1N80_00890).
6. Allantoate <=> Urea. Reaction R02422. No gene is listed for this step.

Trehalose biosynthesis, D-glucose-1P => trehalose (module M00565, partly present)
1. D-Glucose 1-phosphate <=> ADP-glucose. ATP + D-Glucose 1-phosphate <=> Diphosphate + ADP-glucose (R00948, EC 2.7.7.27). Catalysed by glucose-1-phosphate adenylyltransferase: glgC (C1N80_11015).
2. ADP-glucose <=> Amylose. Reaction R02421. No gene is listed for this step.
3. Amylose <=> Starch (R02110, EC 2.4.1.18). Catalysed by 1,4-alpha-glucan branching enzyme: C1N80_09330.
4. Starch <=> Maltodextrin. Starch + n H2O <=> (n+1) Maltodextrin (R11261, EC 3.2.1.68). Catalysed by isoamylase: glgX (C1N80_12030).
5. Maltodextrin <=> 1-alpha-D-[(1->4)-alpha-D-Glucosyl](n-1)-alpha-D-glucopyranoside (R01824, EC 5.4.99.15). Catalysed by (1->4)-alpha-D-glucan 1-alpha-D-glucosylmutase: treY (C1N80_12035).
6. 1-alpha-D-[(1->4)-alpha-D-Glucosyl](n-1)-alpha-D-glucopyranoside <=> alpha,alpha-Trehalose. 1-alpha-D-[(1->4)-alpha-D-Glucosyl](n-1)-alpha-D-glucopyranoside + H2O <=> alpha,alpha-Trehalose + Maltodextrin (R11256, EC 3.2.1.141). Catalysed by maltooligosyltrehalose trehalohydrolase: treZ (C1N80_12040).

Methylcitrate cycle (module M00982, partly present)
1. Oxaloacetate + Propanoyl-CoA <=> 2-Methylcitrate. Reaction R00931. No gene is listed for this step.
2. 2-Methylcitrate <=> 2-Methyl-trans-aconitate. Reaction R11263. No gene is listed for this step.
3. 2-Methyl-trans-aconitate <=> (Z)-But-2-ene-1,2,3-tricarboxylate. Reaction R11264. No gene is listed for this step.
4. (Z)-But-2-ene-1,2,3-tricarboxylate <=> (2S,3R)-3-Hydroxybutane-1,2,3-tricarboxylate. (2S,3R)-3-Hydroxybutane-1,2,3-tricarboxylate <=> (Z)-But-2-ene-1,2,3-tricarboxylate + H2O (R04425, EC 4.2.1.99). Catalysed by aconitate hydratase A / 2-methylisocitrate dehydratase: acnA.
5. (2S,3R)-3-Hydroxybutane-1,2,3-tricarboxylate <=> Succinate. (2S,3R)-3-Hydroxybutane-1,2,3-tricarboxylate <=> Pyruvate + Succinate (R00409, EC 4.1.3.30). Catalysed by isocitrate/methylisocitrate lyase: C1N80_02685.
6. Succinate <=> Fumarate. Reaction R02164 (C1N80_08245, C1N80_08240, sdhC, C1N80_08250), as in step 8 of module M00009.
7. Fumarate <=> (S)-Malate. Reaction R01082 (aspA), as in step 9 of module M00009.
8. (S)-Malate <=> Oxaloacetate. Reaction R00361 (C1N80_12480), as in step 10 of module M00009.

Pantothenate biosynthesis, valine/L-aspartate => pantothenate (module M00119, partly present)
1. L-Valine <=> 3-Methyl-2-oxobutanoic acid. Reaction R01214 (C1N80_09540), as in step 5 of module M00019.
2. 3-Methyl-2-oxobutanoic acid <=> 2-Dehydropantoate. 5,10-Methylenetetrahydrofolate + 3-Methyl-2-oxobutanoic acid + H2O <=> Tetrahydrofolate + 2-Dehydropantoate (R01226, EC 2.1.2.11). Catalysed by 3-methyl-2-oxobutanoate hydroxymethyltransferase: panB (C1N80_10670).
3. 2-Dehydropantoate <=> (R)-Pantoate. Reaction R02472. No gene is listed for this step.
4. New starting compound: L-Aspartate <=> beta-Alanine. L-Aspartate <=> beta-Alanine + CO2 (R00489, EC 4.1.1.11). Catalysed by aspartate 1-decarboxylase: C1N80_12660.
5. (R)-Pantoate + beta-Alanine <=> Pantothenate. ATP + (R)-Pantoate + beta-Alanine <=> AMP + Diphosphate + Pantothenate (R02473, EC 6.3.2.1). Catalysed by pantoate--beta-alanine ligase: C1N80_12520.

Fatty acid biosynthesis, initiation (module M00082, partly present)
1. Acetyl-CoA <=> Malonyl-CoA. ATP + Acetyl-CoA + HCO3- <=> ADP + Orthophosphate + Malonyl-CoA (R00742, EC 6.4.1.2). Catalysed by acetyl-CoA/propionyl-CoA/long-chain acyl-CoA carboxylase, biotin carboxylase, biotin carboxyl carrier protein: C1N80_08340.
2. Malonyl-CoA <=> Malonyl-[acyl-carrier protein]. Malonyl-CoA + Acyl-carrier protein <=> CoA + Malonyl-[acyl-carrier protein] (R01626, EC 2.3.1.39). Catalysed by [acyl-carrier-protein] S-malonyltransferase: C1N80_10595.
3. From the substrate of step 1: Acetyl-CoA <=> Acetyl-[acyl-carrier protein]. Reaction R01624. No gene is listed for this step.
4. Acetyl-[acyl-carrier protein] + Malonyl-[acyl-carrier protein] <=> Acetoacetyl-[acp]. Acetyl-[acyl-carrier protein] + Malonyl-[acyl-carrier protein] <=> Acetoacetyl-[acp] + CO2 + Acyl-carrier protein (R04355, EC 2.3.1.179). Catalysed by 3-oxoacyl-[acyl-carrier-protein] synthase II: C1N80_10580.
- Alternative to steps 3-4: Acetyl-CoA + Malonyl-[acyl-carrier protein] <=> Acetoacetyl-[acp]. Acetyl-CoA + Malonyl-[acyl-carrier protein] <=> Acetoacetyl-[acp] + CoA + CO2 (R10707, EC 2.3.1.180). Catalysed by 3-oxoacyl-[acyl-carrier-protein] synthase III: C1N80_05100, C1N80_10590.

Molybdenum cofactor biosynthesis, GTP => molybdenum cofactor (module M00880, partly present)
1. GTP <=> (8S)-3',8-Cyclo-7,8-dihydroguanosine 5'-triphosphate. GTP + S-Adenosyl-L-methionine + Reduced acceptor <=> (8S)-3',8-Cyclo-7,8-dihydroguanosine 5'-triphosphate + 5'-Deoxyadenosine + L-Methionine + Acceptor (R09394, EC 4.1.99.22). Catalysed by GTP 3',8-cyclase: C1N80_14635.
2. (8S)-3',8-Cyclo-7,8-dihydroguanosine 5'-triphosphate <=> Precursor Z. (8S)-3',8-Cyclo-7,8-dihydroguanosine 5'-triphosphate + H2O <=> Precursor Z + Diphosphate (R11372, EC 4.6.1.17). Catalysed by cyclic pyranopterin monophosphate synthase: moaC (C1N80_14625).
3. Precursor Z <=> Molybdopterin. Precursor Z + 2 Thiocarboxy-[sulfur-carrier protein] <=> Molybdopterin + 2 Sulfur-carrier protein (R09395, EC 2.8.1.12). Catalysed by molybdopterin synthase catalytic subunit: C1N80_14615.
4. Molybdopterin <=> Adenylated molybdopterin. Reaction R09726. No gene is listed for this step.
5. Adenylated molybdopterin <=> Molybdoenzyme molybdenum cofactor. Adenylated molybdopterin + Molybdate <=> Molybdoenzyme molybdenum cofactor + AMP + H2O (R09735, EC 2.10.1.1). Catalysed by molybdopterin molybdotransferase: C1N80_14630, C1N80_14675.

Thiamine biosynthesis, archaea, AIR (+ NAD+) => TMP/TPP (module M00896, partly present)
1. Glycine + NAD+ <=> ADP-5-ethyl-4-methylthiazole-2-carboxylate. Reaction R12026. No gene is listed for this step.
2. ADP-5-ethyl-4-methylthiazole-2-carboxylate <=> 2-(2-Carboxy-4-methylthiazol-5-yl)ethyl phosphate. Reaction R10711. No gene is listed for this step.
3. New starting compound: Aminoimidazole ribotide <=> 4-Amino-2-methyl-5-(phosphooxymethyl)pyrimidine. Aminoimidazole ribotide + S-Adenosyl-L-methionine <=> 4-Amino-2-methyl-5-(phosphooxymethyl)pyrimidine + 5'-Deoxyadenosine + L-Methionine + Formate + CO (R03472, EC 4.1.99.17). Catalysed by phosphomethylpyrimidine synthase: C1N80_00830.
4. 4-Amino-2-methyl-5-(phosphooxymethyl)pyrimidine <=> 4-Amino-5-hydroxymethyl-2-methylpyrimidine diphosphate. Reaction R04509 (thiD), as in step 3 of module M00899.
5. 4-Amino-5-hydroxymethyl-2-methylpyrimidine diphosphate + 2-(2-Carboxy-4-methylthiazol-5-yl)ethyl phosphate <=> Thiamin monophosphate. 4-Amino-5-hydroxymethyl-2-methylpyrimidine diphosphate + 2-(2-Carboxy-4-methylthiazol-5-yl)ethyl phosphate <=> Thiamin monophosphate + Diphosphate + CO2 (R10712, EC 2.5.1.3). Catalysed by thiamine-phosphate pyrophosphorylase: thiE.
6. Thiamin monophosphate <=> Thiamin diphosphate. ATP + Thiamin monophosphate <=> ADP + Thiamin diphosphate (R00617, EC 2.7.4.16). Catalysed by thiamine-monophosphate kinase: thiL (C1N80_09660).

Galactofuranan biosynthesis, decaprenyl phosphate + UDP-GlcNAc (+ dTDP-Rha/UDP-Galf) => GL-5 (module M00888, partly present)
1. Decaprenol phosphate + UDP-N-acetyl-D-glucosamine <=> GlcNAc-pyrophosphoryldecaprenol. UDP-N-acetyl-D-glucosamine + Decaprenol phosphate <=> UMP + GlcNAc-pyrophosphoryldecaprenol (R12075, EC 2.7.8.35). Catalysed by UDP-GlcNAc:undecaprenyl-phosphate/decaprenyl-phosphate GlcNAc-1-phosphate transferase: C1N80_09250.
2. GlcNAc-pyrophosphoryldecaprenol + dTDP-L-rhamnose <=> Rhamnosyl-N-acetyl-glucosaminyl-decaprenyl diphosphate. Reaction R12077. No gene is listed for this step.
3. Rhamnosyl-N-acetyl-glucosaminyl-decaprenyl diphosphate + UDP-alpha-D-galactofuranose <=> Glycolipid 3. UDP-alpha-D-galactofuranose + Rhamnosyl-N-acetyl-glucosaminyl-decaprenyl diphosphate <=> UDP + Glycolipid 3 (R12078, EC 2.4.1.287). Catalysed by rhamnopyranosyl-N-acetylglucosaminyl-diphospho-decaprenol beta-1,3/1,4-galactofuranosyltransferase: C1N80_08495.
4. Glycolipid 3 <=> Glycolipid 4. UDP-alpha-D-galactofuranose + Glycolipid 3 <=> UDP + Glycolipid 4 (R12079, EC 2.4.1.287). Catalysed by rhamnopyranosyl-N-acetylglucosaminyl-diphospho-decaprenol beta-1,3/1,4-galactofuranosyltransferase: C1N80_08495.
5. Glycolipid 4 <=> Glycolipid 5. UDP-alpha-D-galactofuranose + Glycolipid 4 <=> UDP + Glycolipid 5 (R12080, EC 2.4.1.288). Catalysed by galactofuranosylgalactofuranosylrhamnosyl-N-acetylglucosaminyl-diphospho-decaprenol beta-1,5/1,6-galactofuranosyltransferase: C1N80_08510.

Phenylalanine biosynthesis, chorismate => phenylpyruvate => phenylalanine (module M00024, partly present)
1. Chorismate <=> Prephenate (R01715, EC 5.4.99.5). Catalysed by chorismate mutase: C1N80_14115.
2. Prephenate <=> Phenylpyruvate. Prephenate <=> Phenylpyruvate + H2O + CO2 (R01373, EC 4.2.1.51). Catalysed by prephenate dehydratase: C1N80_15390.
3. Phenylpyruvate <=> L-Phenylalanine. L-Phenylalanine + 2-Oxoglutarate <=> Phenylpyruvate + L-Glutamate (R00694, EC 2.6.1.1, 2.6.1.9). Catalysed by aspartate aminotransferase: C1N80_06950; histidinol-phosphate aminotransferase: C1N80_05895, C1N80_07950.

Tyrosine biosynthesis, chorismate => HPP => tyrosine (module M00025, partly present)
1. Chorismate <=> Prephenate. Reaction R01715 (C1N80_14115), as in step 1 of module M00024.
2. Prephenate <=> 3-(4-Hydroxyphenyl)pyruvate. Prephenate + NAD+ <=> 3-(4-Hydroxyphenyl)pyruvate + CO2 + NADH + H+ (R01728, EC 1.3.1.12). Catalysed by prephenate dehydrogenase: C1N80_11285.
3. 3-(4-Hydroxyphenyl)pyruvate <=> L-Tyrosine. L-Tyrosine + 2-Oxoglutarate <=> 3-(4-Hydroxyphenyl)pyruvate + L-Glutamate (R00734, EC 2.6.1.1, 2.6.1.9). Catalysed by aspartate aminotransferase: C1N80_06950; histidinol-phosphate aminotransferase: C1N80_05895, C1N80_07950.

Histidine degradation, histidine => N-formiminoglutamate => glutamate (module M00045, partly present)
1. L-Histidine <=> Urocanate. L-Histidine <=> Urocanate + Ammonia (R01168, EC 4.3.1.3). Catalysed by histidine ammonia-lyase: hutH (C1N80_14325).
2. Urocanate <=> 4-Imidazolone-5-propanoate. 4-Imidazolone-5-propanoate <=> Urocanate + H2O (R02914, EC 4.2.1.49). Catalysed by urocanate hydratase: C1N80_14350.
3. 4-Imidazolone-5-propanoate <=> N-Formimino-L-glutamate. 4-Imidazolone-5-propanoate + H2O <=> N-Formimino-L-glutamate (R02288, EC 3.5.2.7). Catalysed by imidazolonepropionase: C1N80_14335.
4. N-Formimino-L-glutamate <=> N-Formyl-L-glutamate. Reaction R02286. No gene is listed for this step.
5. N-Formyl-L-glutamate <=> L-Glutamate. Reaction R00525. No gene is listed for this step.

Assimilatory sulfate reduction, sulfate => H2S (module M00176, partly present)
1. Sulfate <=> Adenylyl sulfate. ATP + Sulfate <=> Diphosphate + Adenylyl sulfate (R00529, EC 2.7.7.4). Catalysed by sulfate adenylyltransferase subunit 1: C1N80_09495; sulfate adenylyltransferase subunit 2: C1N80_09500.
2. Adenylyl sulfate <=> 3'-Phosphoadenylyl sulfate. Reaction R00509. No gene is listed for this step.
3. 3'-Phosphoadenylyl sulfate <=> Sulfite. Thioredoxin + 3'-Phosphoadenylyl sulfate <=> Thioredoxin disulfide + Sulfite + Adenosine 3',5'-bisphosphate (R02021, EC 1.8.4.8). Catalysed by phosphoadenosine phosphosulfate reductase: C1N80_09505.
4. Sulfite <=> Hydrogen sulfide. Hydrogen sulfide + 6 Oxidized ferredoxin + 3 H2O <=> Sulfite + 6 Reduced ferredoxin + 6 H+ (R00859, EC 1.8.7.1). Catalysed by sulfite reductase (ferredoxin): C1N80_09510.

Isoleucine biosynthesis, pyruvate => 2-oxobutanoate (module M00535, partly present)
1. Pyruvate <=> (R)-2-Methylmalate. Reaction R07399. No gene is listed for this step.
2. (R)-2-Methylmalate <=> 2-Methylmaleate. (R)-2-Methylmalate <=> 2-Methylmaleate + H2O (R03896, EC 4.2.1.35). Catalysed by 3-isopropylmalate/(R)-2-methylmalate dehydratase large subunit: leuC; 3-isopropylmalate/(R)-2-methylmalate dehydratase small subunit: leuD.
3. 2-Methylmaleate <=> D-erythro-3-Methylmalate. 2-Methylmaleate + H2O <=> D-erythro-3-Methylmalate (R03898, EC 4.2.1.35). Catalysed by 3-isopropylmalate/(R)-2-methylmalate dehydratase large subunit: leuC; 3-isopropylmalate/(R)-2-methylmalate dehydratase small subunit: leuD.
4. D-erythro-3-Methylmalate <=> 2-Oxobutanoate. 2-Oxobutanoate + CO2 + NADH + H+ <=> D-erythro-3-Methylmalate + NAD+ (R00994, EC 1.1.1.85). Catalysed by 3-isopropylmalate dehydrogenase: C1N80_09535.

Galactose degradation, Leloir pathway, galactose => alpha-D-glucose-1P (module M00632, partly present)
1. D-Galactose <=> alpha-D-Galactose (R10619, EC 5.1.3.3). Catalysed by aldose 1-epimerase: C1N80_12500.
2. alpha-D-Galactose <=> alpha-D-Galactose 1-phosphate. ATP + alpha-D-Galactose <=> ADP + alpha-D-Galactose 1-phosphate (R01092, EC 2.7.1.6). Catalysed by galactokinase: C1N80_01265, galK (C1N80_06940).
3. alpha-D-Galactose 1-phosphate + UDP-glucose <=> UDP-alpha-D-galactose + D-Glucose 1-phosphate. Reaction R00955. No gene is listed for this step.
4. UDP-alpha-D-galactose <=> UDP-glucose. Reaction R00291 (galE), as in step 1 of module M01004.

Cysteine biosynthesis, methionine => cysteine (module M00609, partly present)
1. L-Methionine <=> S-Adenosyl-L-methionine. Orthophosphate + Diphosphate + S-Adenosyl-L-methionine <=> ATP + L-Methionine + H2O (R00177, EC 2.5.1.6). Catalysed by S-adenosylmethionine synthetase: C1N80_11515.
2. S-Adenosyl-L-methionine <=> S-Adenosyl-L-homocysteine. Reaction R10404. No gene is listed for this step.
3. S-Adenosyl-L-homocysteine <=> S-Ribosyl-L-homocysteine. S-Adenosyl-L-homocysteine + H2O <=> S-Ribosyl-L-homocysteine + Adenine (R00194, EC 3.2.2.9). Catalysed by adenosylhomocysteine nucleosidase: mtnN (C1N80_00115).
4. S-Ribosyl-L-homocysteine <=> L-Homocysteine. S-Ribosyl-L-homocysteine <=> (S)-4,5-Dihydroxypentane-2,3-dione + L-Homocysteine (R01291, EC 4.4.1.21). Catalysed by S-ribosylhomocysteine lyase: C1N80_12290.
5. L-Homocysteine <=> L-Cystathionine. Reaction R10305. No gene is listed for this step.
6. L-Cystathionine <=> L-Cysteine. Reaction R01001. No gene is listed for this step.

Guanine ribonucleotide degradation, GMP => Urate (module M00959, partly present)
1. GMP <=> Guanosine. GMP + H2O <=> Guanosine + Orthophosphate (R01227, EC 3.1.3.5). Catalysed by 5'-nucleotidase: C1N80_05030, C1N80_09030; 5'-nucleotidase: C1N80_11420.
2. Guanosine <=> Guanine. Guanosine + Orthophosphate <=> Guanine + alpha-D-Ribose 1-phosphate (R02147, EC 2.4.2.1). Catalysed by purine-nucleoside phosphorylase: C1N80_08330; purine-nucleoside phosphorylase: deoD; purine-nucleoside/S-methyl-5'-thioadenosine phosphorylase / adenosine deaminase: pgeF.
3. Guanine <=> Xanthine. Reaction R01676. No gene is listed for this step.
4. Xanthine <=> Urate. Reaction R02103 (C1N80_15205, C1N80_15200, C1N80_15195), as in step 7 of module M00958.

Assimilatory nitrate reduction, nitrate => ammonia (module M00531, partly present)
1. Nitrate <=> Nitrite. Nitrite + Acceptor + H2O <=> Nitrate + Reduced acceptor (R00798, EC 1.7.99.-). Catalysed by assimilatory nitrate reductase electron transfer subunit: C1N80_13985; assimilatory nitrate reductase catalytic subunit: C1N80_13990.
2. Nitrite <=> Ammonia. Ammonia + 3 NAD+ + 2 H2O <=> Nitrite + 3 NADH + 3 H+ (R00787, EC 1.7.1.15). Catalysed by nitrite reductase (NADH) large subunit: C1N80_09490, C1N80_10090; nitrite reductase (NADH) small subunit: C1N80_09485, nirD (C1N80_10095).

Glycogen degradation, glycogen => glucose-6P (module M00855, partly present)
1. Starch <=> D-Glucose 1-phosphate. Starch + Orthophosphate <=> Amylose + D-Glucose 1-phosphate (R02111, EC 2.4.1.1). Catalysed by glycogen phosphorylase: C1N80_13085; 4-alpha-glucanotransferase: malQ (C1N80_12285).
2. D-Glucose 1-phosphate <=> D-Glucose 6-phosphate (R08639, EC 5.4.2.2). Catalysed by phosphoglucomutase: C1N80_15160.

Further reactions
- Acetoacetyl-[acp] <=> (3R)-3-Hydroxybutanoyl-[acyl-carrier protein]. (3R)-3-Hydroxybutanoyl-[acyl-carrier protein] + NADP+ <=> Acetoacetyl-[acp] + NADPH + H+ (R04533, EC 1.1.1.100). Catalysed by 3-oxoacyl-[acyl-carrier protein] reductase: C1N80_03480, C1N80_07255, C1N80_08905, C1N80_11000.
- Butyryl-[acp] + Malonyl-[acyl-carrier protein] <=> 3-Oxohexanoyl-[acp]. Butyryl-[acp] + Malonyl-[acyl-carrier protein] <=> 3-Oxohexanoyl-[acp] + CO2 + Acyl-carrier protein (R04952, EC 2.3.1.179). Catalysed by 3-oxoacyl-[acyl-carrier-protein] synthase II: C1N80_10580.
- 3-Oxohexanoyl-[acp] <=> (3R)-3-Hydroxyhexanoyl-[acyl-carrier protein]. (3R)-3-Hydroxyhexanoyl-[acyl-carrier protein] + NADP+ <=> 3-Oxohexanoyl-[acp] + NADPH + H+ (R04953, EC 1.1.1.100). Catalysed by 3-oxoacyl-[acyl-carrier protein] reductase: C1N80_03480, C1N80_07255, C1N80_08905, C1N80_11000.
- Hexanoyl-[acp] + Malonyl-[acyl-carrier protein] <=> 3-Oxooctanoyl-[acp]. Hexanoyl-[acp] + Malonyl-[acyl-carrier protein] <=> 3-Oxooctanoyl-[acp] + CO2 + Acyl-carrier protein (R04957, EC 2.3.1.179). Catalysed by 3-oxoacyl-[acyl-carrier-protein] synthase II: C1N80_10580.
- 3-Oxooctanoyl-[acp] <=> (3R)-3-Hydroxyoctanoyl-[acyl-carrier protein]. (3R)-3-Hydroxyoctanoyl-[acyl-carrier protein] + NADP+ <=> 3-Oxooctanoyl-[acp] + NADPH + H+ (R04536, EC 1.1.1.100). Catalysed by 3-oxoacyl-[acyl-carrier protein] reductase: C1N80_03480, C1N80_07255, C1N80_08905, C1N80_11000.
- Octanoyl-[acp] + Malonyl-[acyl-carrier protein] <=> 3-Oxodecanoyl-[acp]. Octanoyl-[acp] + Malonyl-[acyl-carrier protein] <=> 3-Oxodecanoyl-[acp] + CO2 + Acyl-carrier protein (R04960, EC 2.3.1.179). Catalysed by 3-oxoacyl-[acyl-carrier-protein] synthase II: C1N80_10580.
- 3-Oxodecanoyl-[acp] <=> (3R)-3-Hydroxydecanoyl-[acyl-carrier protein]. (3R)-3-Hydroxydecanoyl-[acyl-carrier protein] + NADP+ <=> 3-Oxodecanoyl-[acp] + NADPH (R04534, EC 1.1.1.100). Catalysed by 3-oxoacyl-[acyl-carrier protein] reductase: C1N80_03480, C1N80_07255, C1N80_08905, C1N80_11000.
- Decanoyl-[acp] + Malonyl-[acyl-carrier protein] <=> 3-Oxododecanoyl-[acp]. Decanoyl-[acp] + Malonyl-[acyl-carrier protein] <=> 3-Oxododecanoyl-[acp] + CO2 + Acyl-carrier protein (R04963, EC 2.3.1.179). Catalysed by 3-oxoacyl-[acyl-carrier-protein] synthase II: C1N80_10580.
- 3-Oxododecanoyl-[acp] <=> (3R)-3-Hydroxydodecanoyl-[acyl-carrier protein]. (3R)-3-Hydroxydodecanoyl-[acyl-carrier protein] + NADP+ <=> 3-Oxododecanoyl-[acp] + NADPH + H+ (R04964, EC 1.1.1.100). Catalysed by 3-oxoacyl-[acyl-carrier protein] reductase: C1N80_03480, C1N80_07255, C1N80_08905, C1N80_11000.
- Dodecanoyl-[acyl-carrier protein] + Malonyl-[acyl-carrier protein] <=> 3-Oxotetradecanoyl-[acp]. Dodecanoyl-[acyl-carrier protein] + Malonyl-[acyl-carrier protein] <=> 3-Oxotetradecanoyl-[acp] + CO2 + Acyl-carrier protein (R04726, EC 2.3.1.179). Catalysed by 3-oxoacyl-[acyl-carrier-protein] synthase II: C1N80_10580.
- 3-Oxotetradecanoyl-[acp] <=> (3R)-3-Hydroxytetradecanoyl-[acyl-carrier protein]. (3R)-3-Hydroxytetradecanoyl-[acyl-carrier protein] + NADP+ <=> 3-Oxotetradecanoyl-[acp] + NADPH + H+ (R04566, EC 1.1.1.100). Catalysed by 3-oxoacyl-[acyl-carrier protein] reductase: C1N80_03480, C1N80_07255, C1N80_08905, C1N80_11000.
- Tetradecanoyl-[acp] + Malonyl-[acyl-carrier protein] <=> 3-Oxohexadecanoyl-[acp]. Tetradecanoyl-[acp] + Malonyl-[acyl-carrier protein] <=> 3-Oxohexadecanoyl-[acp] + CO2 + Acyl-carrier protein (R04968, EC 2.3.1.179). Catalysed by 3-oxoacyl-[acyl-carrier-protein] synthase II: C1N80_10580.
- 3-Oxohexadecanoyl-[acp] <=> (3R)-3-Hydroxypalmitoyl-[acyl-carrier protein]. (3R)-3-Hydroxypalmitoyl-[acyl-carrier protein] + NADP+ <=> 3-Oxohexadecanoyl-[acp] + NADPH + H+ (R04543, EC 1.1.1.100). Catalysed by 3-oxoacyl-[acyl-carrier protein] reductase: C1N80_03480, C1N80_07255, C1N80_08905, C1N80_11000.
- Palmitoyl-CoA <=> trans-Hexadec-2-enoyl-CoA. Palmitoyl-CoA + FAD <=> trans-Hexadec-2-enoyl-CoA + FADH2 (R01279, EC 1.3.3.6). Catalysed by acyl-CoA oxidase: C1N80_07240.
- Tetradecanoyl-CoA <=> trans-Tetradec-2-enoyl-CoA. Tetradecanoyl-CoA + FAD <=> trans-Tetradec-2-enoyl-CoA + FADH2 (R03990, EC 1.3.3.6). Catalysed by acyl-CoA oxidase: C1N80_07240.
- Lauroyl-CoA <=> 2-trans-Dodecenoyl-CoA. Lauroyl-CoA + FAD <=> 2-trans-Dodecenoyl-CoA + FADH2 (R03857, EC 1.3.3.6). Catalysed by acyl-CoA oxidase: C1N80_07240.
- Decanoyl-CoA <=> trans-Dec-2-enoyl-CoA. Decanoyl-CoA + FAD <=> trans-Dec-2-enoyl-CoA + FADH2 (R04754, EC 1.3.3.6). Catalysed by acyl-CoA oxidase: C1N80_07240.
- Octanoyl-CoA <=> trans-Oct-2-enoyl-CoA. Octanoyl-CoA + FAD <=> trans-Oct-2-enoyl-CoA + FADH2 (R03777, EC 1.3.3.6). Catalysed by acyl-CoA oxidase: C1N80_07240.
- Hexanoyl-CoA <=> trans-Hex-2-enoyl-CoA. Hexanoyl-CoA + FAD <=> trans-Hex-2-enoyl-CoA + FADH2 (R04751, EC 1.3.3.6). Catalysed by acyl-CoA oxidase: C1N80_07240.
- 3-Oxohexanoyl-CoA <=> Butanoyl-CoA + Acetyl-CoA. Acetyl-CoA + Butanoyl-CoA <=> CoA + 3-Oxohexanoyl-CoA (R01177, EC 2.3.1.9). Catalysed by acetyl-CoA C-acetyltransferase: C1N80_01940, C1N80_07250.
- Butanoyl-CoA <=> Crotonoyl-CoA. Butanoyl-CoA + FAD <=> FADH2 + Crotonoyl-CoA (R01175, EC 1.3.3.6). Catalysed by acyl-CoA oxidase: C1N80_07240.
- Acetoacetyl-CoA <=> Acetyl-CoA. 2 Acetyl-CoA <=> CoA + Acetoacetyl-CoA (R00238, EC 2.3.1.9). Catalysed by acetyl-CoA C-acetyltransferase: C1N80_01940, C1N80_07250.
- Propanoyl-CoA <=> (S)-Methylmalonyl-CoA. ATP + Propanoyl-CoA + HCO3- <=> ADP + Orthophosphate + (S)-Methylmalonyl-CoA (R01859, EC 6.4.1.3). Catalysed by acetyl-CoA/propionyl-CoA/long-chain acyl-CoA carboxylase, biotin carboxylase, biotin carboxyl carrier protein: C1N80_08340; propionyl-CoA/long-chain acyl-CoA carboxylase carboxyl transferase subunit: C1N80_08365.
- Catechol <=> 2-Hydroxymuconate semialdehyde. Catechol + Oxygen <=> 2-Hydroxymuconate semialdehyde (R00816, EC 1.13.11.2). Catalysed by catechol 2,3-dioxygenase: C1N80_02105.
- 4-Methylcatechol <=> 2-Hydroxy-5-methyl-cis,cis-muconic semialdehyde. 4-Methylcatechol + Oxygen <=> 2-Hydroxy-5-methyl-cis,cis-muconic semialdehyde (R05295, EC 1.13.11.2). Catalysed by catechol 2,3-dioxygenase: C1N80_02105.
- OPC8-CoA <=> trans-2-Enoyl-OPC8-CoA. OPC8-CoA + FAD <=> trans-2-Enoyl-OPC8-CoA + FADH2 (R07888, EC 1.3.3.6). Catalysed by acyl-CoA oxidase: C1N80_07240.
- OPC6-CoA <=> trans-2-Enoyl-OPC6-CoA. OPC6-CoA + FAD <=> trans-2-Enoyl-OPC6-CoA + FADH2 (R07892, EC 1.3.3.6). Catalysed by acyl-CoA oxidase: C1N80_07240.
- OPC4-CoA <=> trans-2-Enoyl-OPC4-CoA. OPC4-CoA + FAD <=> trans-2-Enoyl-OPC4-CoA + FADH2 (R07896, EC 1.3.3.6). Catalysed by acyl-CoA oxidase: C1N80_07240.
- 2-Oxoglutarate <=> L-Glutamate. L-Glutamate + NADP+ + H2O <=> 2-Oxoglutarate + Ammonia + NADPH + H+ (R00248, EC 1.4.1.13, 1.4.1.4). Catalysed by glutamate dehydrogenase (NADP+): C1N80_03425; glutamate synthase (NADPH) large chain: C1N80_11465; glutamate synthase (NADPH) small chain: gltD (C1N80_11460).
- D-Erythrose 4-phosphate + Glycerone phosphate <=> Sedoheptulose 1,7-bisphosphate. Sedoheptulose 1,7-bisphosphate <=> Glycerone phosphate + D-Erythrose 4-phosphate (R01829, EC 4.1.2.13). Catalysed by fructose-bisphosphate aldolase, class II: C1N80_05775.
- 5'-Methylthioadenosine <=> 5-Methylthio-D-ribose. 5'-Methylthioadenosine + H2O <=> Adenine + 5-Methylthio-D-ribose (R01401, EC 3.2.2.9). Catalysed by adenosylhomocysteine nucleosidase: mtnN.
- 5'-Methylthioadenosine <=> S-Methyl-5-thio-D-ribose 1-phosphate. 5'-Methylthioadenosine + Orthophosphate <=> Adenine + S-Methyl-5-thio-D-ribose 1-phosphate (R01402, EC 2.4.2.28). Catalysed by purine-nucleoside/S-methyl-5'-thioadenosine phosphorylase / adenosine deaminase: pgeF.
- Geranylgeranyl diphosphate <=> Prephytoene diphosphate. 2 Geranylgeranyl diphosphate <=> Diphosphate + Prephytoene diphosphate (R02065, EC 2.5.1.32). Catalysed by 15-cis-phytoene synthase: C1N80_00990.
- Prephytoene diphosphate <=> 15-cis-Phytoene. Prephytoene diphosphate <=> Diphosphate + 15-cis-Phytoene (R04218, EC 2.5.1.32). Catalysed by 15-cis-phytoene synthase: C1N80_00990.
- Dolichyl phosphate D-mannose + [Protein]-L-serine <=> (Man)1 (Ser/Thr)1. Dolichyl phosphate D-mannose + [Protein]-L-serine <=> Dolichyl phosphate + G13027 (R07620, EC 2.4.1.109). Catalysed by dolichyl-phosphate-mannose-protein mannosyltransferase: C1N80_12280.
- 5-Oxopentanoate <=> Glutarate. 5-Oxopentanoate + NAD+ + H2O <=> Glutarate + NADH + H+ (R02401, EC 1.2.1.20). Catalysed by succinate-semialdehyde dehydrogenase / glutarate-semialdehyde dehydrogenase: C1N80_01165.
- Glutaryl-CoA <=> Crotonoyl-CoA. Glutaryl-CoA + Electron-transferring flavoprotein <=> Crotonoyl-CoA + Reduced electron-transferring flavoprotein + CO2 (R02488, EC 1.3.8.6). Catalysed by glutaryl-CoA dehydrogenase: C1N80_01935.
- L-2-Aminoadipate <=> 2-Oxoadipate. L-2-Aminoadipate + 2-Oxoglutarate <=> 2-Oxoadipate + L-Glutamate (R01939, EC 2.6.1.39). Catalysed by 2-aminoadipate transaminase: C1N80_14160, C1N80_14930.
- D-Glycerate <=> 2-Phospho-D-glycerate. D-Glycerate + ATP <=> 2-Phospho-D-glycerate + ADP (R08572, EC 2.7.1.165). Catalysed by glycerate 2-kinase: C1N80_08755.
- Glycolate + Oxygen <=> Glyoxylate + Hydrogen peroxide (R00475, EC 1.1.3.15). Catalysed by glycolate dehydrogenase FAD-linked subunit: C1N80_14925.
- Glyoxylate + L-Glutamate <=> 2-Oxoglutarate + Glycine. Glycine + 2-Oxoglutarate <=> Glyoxylate + L-Glutamate (R00372, EC 2.6.1.-). Catalysed by 2-aminoadipate transaminase: C1N80_14160, C1N80_14930.
- Glyoxylate <=> Glycine. L-Alanine + Glyoxylate <=> Pyruvate + Glycine (R00369, EC 2.6.1.-). Catalysed by 2-aminoadipate transaminase: C1N80_14160, C1N80_14930.
